Biosynthesis of amino acids - Helicobacter cinaedi CCUG 18818 = ATCC BAA-847
KEGG pathway hcb01230
Organism: Helicobacter cinaedi CCUG 18818 = ATCC BAA-847 (Prokaryotes > Bacteria > Campylobacterota > Helicobacter)
Genes are placed on KEGG's reference pathway by orthology. The organism may not use every step.
Class: Pathway map

Valine/isoleucine biosynthesis, pyruvate => valine / 2-oxobutanoate => isoleucine (module M00019, complete in this genome)
1. Pyruvate => (S)-2-Acetolactate. (S)-2-Acetolactate + CO2 <=> 2 Pyruvate (R00226, EC 2.2.1.6). Catalysed by acetolactate synthase I/II/III large subunit: ilvI (HCBAA847_1964); acetolactate synthase I/III small subunit: ilvH (HCBAA847_1963).
2. (S)-2-Acetolactate <=> 3-Hydroxy-3-methyl-2-oxobutanoic acid (R05071, EC 1.1.1.86). Catalysed by ketol-acid reductoisomerase: HCBAA847_2305.
3. 3-Hydroxy-3-methyl-2-oxobutanoic acid => (R)-2,3-Dihydroxy-3-methylbutanoate. (R)-2,3-Dihydroxy-3-methylbutanoate + NADP+ <=> 3-Hydroxy-3-methyl-2-oxobutanoic acid + NADPH + H+ (R04440, EC 1.1.1.86). Catalysed by ketol-acid reductoisomerase: HCBAA847_2305.
  Alternative to steps 2-3: (S)-2-Acetolactate => (R)-2,3-Dihydroxy-3-methylbutanoate. (R)-2,3-Dihydroxy-3-methylbutanoate + NADP+ <=> (S)-2-Acetolactate + NADPH + H+ (R04439, EC 1.1.1.86). Catalysed by ketol-acid reductoisomerase: HCBAA847_2305.
4. (R)-2,3-Dihydroxy-3-methylbutanoate => 3-Methyl-2-oxobutanoic acid. (R)-2,3-Dihydroxy-3-methylbutanoate <=> 3-Methyl-2-oxobutanoic acid + H2O (R04441, EC 4.2.1.9). Catalysed by dihydroxy-acid dehydratase: HCBAA847_0388.
5. 3-Methyl-2-oxobutanoic acid <=> L-Valine. L-Valine + 2-Oxoglutarate <=> 3-Methyl-2-oxobutanoic acid + L-Glutamate (R01214, EC 2.6.1.42). Catalysed by branched-chain amino acid aminotransferase: ilvE (HCBAA847_1353).
6. New starting compound: 2-Oxobutanoate => (S)-2-Aceto-2-hydroxybutanoate. Pyruvate + 2-Oxobutanoate <=> (S)-2-Aceto-2-hydroxybutanoate + CO2 (R08648, EC 2.2.1.6). Catalysed by acetolactate synthase I/II/III large subunit: ilvI; acetolactate synthase I/III small subunit: ilvH.
7. (S)-2-Aceto-2-hydroxybutanoate <=> (R)-3-Hydroxy-3-methyl-2-oxopentanoate (R05069, EC 1.1.1.86). Catalysed by ketol-acid reductoisomerase: HCBAA847_2305.
8. (R)-3-Hydroxy-3-methyl-2-oxopentanoate => (R)-2,3-Dihydroxy-3-methylpentanoate. (R)-2,3-Dihydroxy-3-methylpentanoate + NADP+ <=> (R)-3-Hydroxy-3-methyl-2-oxopentanoate + NADPH + H+ (R05068, EC 1.1.1.86). Catalysed by ketol-acid reductoisomerase: HCBAA847_2305.
9. (R)-2,3-Dihydroxy-3-methylpentanoate => (S)-3-Methyl-2-oxopentanoic acid. (R)-2,3-Dihydroxy-3-methylpentanoate <=> (S)-3-Methyl-2-oxopentanoic acid + H2O (R05070, EC 4.2.1.9). Catalysed by dihydroxy-acid dehydratase: HCBAA847_0388.
10. (S)-3-Methyl-2-oxopentanoic acid <=> L-Isoleucine. L-Isoleucine + 2-Oxoglutarate <=> (S)-3-Methyl-2-oxopentanoic acid + L-Glutamate (R02199, EC 2.6.1.42). Catalysed by branched-chain amino acid aminotransferase: ilvE.

Lysine biosynthesis, succinyl-DAP pathway, aspartate => lysine (module M00016, complete in this genome)
1. L-Aspartate => 4-Phospho-L-aspartate. ATP + L-Aspartate <=> ADP + 4-Phospho-L-aspartate (R00480, EC 2.7.2.4). Catalysed by aspartate kinase: lysC (HCBAA847_0283).
2. 4-Phospho-L-aspartate => L-Aspartate 4-semialdehyde. L-Aspartate 4-semialdehyde + Orthophosphate + NADP+ <=> 4-Phospho-L-aspartate + NADPH + H+ (R02291, EC 1.2.1.11). Catalysed by aspartate-semialdehyde dehydrogenase: asd (HCBAA847_1069).
3. L-Aspartate 4-semialdehyde => (2S,4S)-4-Hydroxy-2,3,4,5-tetrahydrodipicolinate. L-Aspartate 4-semialdehyde + Pyruvate <=> (2S,4S)-4-Hydroxy-2,3,4,5-tetrahydrodipicolinate + H2O (R10147, EC 4.3.3.7). Catalysed by 4-hydroxy-tetrahydrodipicolinate synthase: dapA (HCBAA847_1214).
4. (2S,4S)-4-Hydroxy-2,3,4,5-tetrahydrodipicolinate => 2,3,4,5-Tetrahydrodipicolinate. 2,3,4,5-Tetrahydrodipicolinate + NAD+ + H2O <=> (2S,4S)-4-Hydroxy-2,3,4,5-tetrahydrodipicolinate + NADH + H+ (R04198, EC 1.17.1.8). Catalysed by 4-hydroxy-tetrahydrodipicolinate reductase: dapB (HCBAA847_1713). Alternatively: 2,3,4,5-Tetrahydrodipicolinate + NADP+ + H2O <=> (2S,4S)-4-Hydroxy-2,3,4,5-tetrahydrodipicolinate + NADPH + H+ (R04199, EC 1.17.1.8). Catalysed by 4-hydroxy-tetrahydrodipicolinate reductase: dapB.
5. 2,3,4,5-Tetrahydrodipicolinate => N-Succinyl-2-L-amino-6-oxoheptanedioate. Succinyl-CoA + 2,3,4,5-Tetrahydrodipicolinate + H2O <=> CoA + N-Succinyl-2-L-amino-6-oxoheptanedioate (R04365, EC 2.3.1.117). Catalysed by 2,3,4,5-tetrahydropyridine-2,6-dicarboxylate N-succinyltransferase: dapD (HCBAA847_2162).
6. N-Succinyl-2-L-amino-6-oxoheptanedioate => N-Succinyl-LL-2,6-diaminoheptanedioate. N-Succinyl-LL-2,6-diaminoheptanedioate + 2-Oxoglutarate <=> N-Succinyl-2-L-amino-6-oxoheptanedioate + L-Glutamate (R04475, EC 2.6.1.17). Catalysed by acetylornithine/N-succinyldiaminopimelate aminotransferase: argD (HCBAA847_2170).
7. N-Succinyl-LL-2,6-diaminoheptanedioate => LL-2,6-Diaminoheptanedioate. N-Succinyl-LL-2,6-diaminoheptanedioate + H2O <=> Succinate + LL-2,6-Diaminoheptanedioate (R02734, EC 3.5.1.18). Catalysed by succinyl-diaminopimelate desuccinylase: dapE (HCBAA847_0992).
8. LL-2,6-Diaminoheptanedioate <=> meso-2,6-Diaminoheptanedioate (R02735, EC 5.1.1.7). Catalysed by diaminopimelate epimerase: dapF (HCBAA847_0898).
9. meso-2,6-Diaminoheptanedioate => L-Lysine. meso-2,6-Diaminoheptanedioate <=> L-Lysine + CO2 (R00451, EC 4.1.1.20). Catalysed by diaminopimelate decarboxylase: lysA (HCBAA847_0500).

Histidine biosynthesis, PRPP => histidine (module M00026, complete in this genome)
1. 5-Phospho-alpha-D-ribose 1-diphosphate => 1-(5-Phospho-D-ribosyl)-ATP. 1-(5-Phospho-D-ribosyl)-ATP + Diphosphate <=> ATP + 5-Phospho-alpha-D-ribose 1-diphosphate (R01071, EC 2.4.2.17). Catalysed by ATP phosphoribosyltransferase: hisG (HCBAA847_1265).
2. 1-(5-Phospho-D-ribosyl)-ATP => Phosphoribosyl-AMP. 1-(5-Phospho-D-ribosyl)-ATP + H2O <=> Phosphoribosyl-AMP + Diphosphate (R04035, EC 3.6.1.31). Catalysed by phosphoribosyl-AMP cyclohydrolase / phosphoribosyl-ATP pyrophosphohydrolase: hisIE (HCBAA847_1355).
3. Phosphoribosyl-AMP => 5-(5-Phospho-D-ribosylaminoformimino)-1-(5-phosphoribosyl)-imidazole-4-carboxamide. Phosphoribosyl-AMP + H2O <=> 5-(5-Phospho-D-ribosylaminoformimino)-1-(5-phosphoribosyl)-imidazole-4-carboxamide (R04037, EC 3.5.4.19). Catalysed by phosphoribosyl-AMP cyclohydrolase / phosphoribosyl-ATP pyrophosphohydrolase: hisIE.
4. 5-(5-Phospho-D-ribosylaminoformimino)-1-(5-phosphoribosyl)-imidazole-4-carboxamide <=> N-(5'-Phospho-D-1'-ribulosylformimino)-5-amino-1-(5''-phospho-D-ribosyl)-4-imidazolecarboxamide (R04640, EC 5.3.1.16). Catalysed by phosphoribosylformimino-5-aminoimidazole carboxamide ribotide isomerase: HCBAA847_0364.
5. N-(5'-Phospho-D-1'-ribulosylformimino)-5-amino-1-(5''-phospho-D-ribosyl)-4-imidazolecarboxamide => D-erythro-1-(Imidazol-4-yl)glycerol 3-phosphate. N-(5'-Phospho-D-1'-ribulosylformimino)-5-amino-1-(5''-phospho-D-ribosyl)-4-imidazolecarboxamide + L-Glutamine <=> D-erythro-1-(Imidazol-4-yl)glycerol 3-phosphate + 1-(5'-Phosphoribosyl)-5-amino-4-imidazolecarboxamide + L-Glutamate (R04558, EC 4.3.2.10). Catalysed by imidazole glycerol-phosphate synthase subunit HisF: hisF (HCBAA847_2333); imidazole glycerol-phosphate synthase subunit HisH: hisH (HCBAA847_1711).
6. D-erythro-1-(Imidazol-4-yl)glycerol 3-phosphate => 3-(Imidazol-4-yl)-2-oxopropyl phosphate. D-erythro-1-(Imidazol-4-yl)glycerol 3-phosphate <=> 3-(Imidazol-4-yl)-2-oxopropyl phosphate + H2O (R03457, EC 4.2.1.19). Catalysed by imidazoleglycerol-phosphate dehydratase: hisB (HCBAA847_2209).
7. 3-(Imidazol-4-yl)-2-oxopropyl phosphate => L-Histidinol phosphate. L-Histidinol phosphate + 2-Oxoglutarate <=> 3-(Imidazol-4-yl)-2-oxopropyl phosphate + L-Glutamate (R03243, EC 2.6.1.9). Catalysed by histidinol-phosphate aminotransferase: hisC (HCBAA847_0327).
8. L-Histidinol phosphate => L-Histidinol. L-Histidinol phosphate + H2O <=> L-Histidinol + Orthophosphate (R03013, EC 3.1.3.15). Catalysed by histidinol-phosphatase (PHP family): HCBAA847_1108.
9. L-Histidinol => L-Histidinal. L-Histidinol + NAD+ <=> L-Histidinal + NADH + H+ (R03012, EC 1.1.1.23). Catalysed by histidinol dehydrogenase: hisD (HCBAA847_1100).
10. L-Histidinal => L-Histidine. L-Histidinal + H2O + NAD+ <=> L-Histidine + NADH + H+ (R01163, EC 1.1.1.23). Catalysed by histidinol dehydrogenase: hisD.

Shikimate pathway, phosphoenolpyruvate + erythrose-4P => chorismate (module M00022, complete in this genome)
1. Phosphoenolpyruvate + D-Erythrose 4-phosphate => 2-Dehydro-3-deoxy-D-arabino-heptonate 7-phosphate. Phosphoenolpyruvate + D-Erythrose 4-phosphate + H2O <=> 2-Dehydro-3-deoxy-D-arabino-heptonate 7-phosphate + Orthophosphate (R01826, EC 2.5.1.54). Catalysed by 3-deoxy-7-phosphoheptulonate synthase: aroF (HCBAA847_1822).
2. 2-Dehydro-3-deoxy-D-arabino-heptonate 7-phosphate => 3-Dehydroquinate. 2-Dehydro-3-deoxy-D-arabino-heptonate 7-phosphate <=> 3-Dehydroquinate + Orthophosphate (R03083, EC 4.2.3.4). Catalysed by 3-dehydroquinate synthase: aroB (HCBAA847_1985).
3. 3-Dehydroquinate => 3-Dehydroshikimate. 3-Dehydroquinate <=> 3-Dehydroshikimate + H2O (R03084, EC 4.2.1.10). Catalysed by 3-dehydroquinate dehydratase II: HCBAA847_0172.
4. 3-Dehydroshikimate => Shikimate. Shikimate + NADP+ <=> 3-Dehydroshikimate + NADPH + H+ (R02413, EC 1.1.1.25). Catalysed by shikimate dehydrogenase: HCBAA847_2248.
5. Shikimate => Shikimate 3-phosphate. ATP + Shikimate <=> ADP + Shikimate 3-phosphate (R02412, EC 2.7.1.71). Catalysed by shikimate kinase: aroK (HCBAA847_0256).
6. Shikimate 3-phosphate => 5-O-(1-Carboxyvinyl)-3-phosphoshikimate. Phosphoenolpyruvate + Shikimate 3-phosphate <=> Orthophosphate + 5-O-(1-Carboxyvinyl)-3-phosphoshikimate (R03460, EC 2.5.1.19). Catalysed by 3-phosphoshikimate 1-carboxyvinyltransferase: aroA (HCBAA847_0686).
7. 5-O-(1-Carboxyvinyl)-3-phosphoshikimate => Chorismate. 5-O-(1-Carboxyvinyl)-3-phosphoshikimate <=> Chorismate + Orthophosphate (R01714, EC 4.2.3.5). Catalysed by chorismate synthase: aroC (HCBAA847_0163).

Tryptophan biosynthesis, chorismate => tryptophan (module M00023, complete in this genome)
1. Chorismate => Anthranilate. Chorismate + Ammonia <=> Anthranilate + Pyruvate + H2O (R00985, EC 4.1.3.27). Catalysed by anthranilate synthase component I: trpE_2 (HCBAA847_0579); anthranilate synthase/phosphoribosyltransferase: HCBAA847_0580. Alternatively: Chorismate + L-Glutamine <=> Anthranilate + Pyruvate + L-Glutamate (R00986, EC 4.1.3.27). Catalysed by anthranilate synthase component I: trpE_2; anthranilate synthase/phosphoribosyltransferase: HCBAA847_0580.
2. Anthranilate => N-(5-Phospho-D-ribosyl)anthranilate. N-(5-Phospho-D-ribosyl)anthranilate + Diphosphate <=> Anthranilate + 5-Phospho-alpha-D-ribose 1-diphosphate (R01073, EC 2.4.2.18). Catalysed by anthranilate synthase/phosphoribosyltransferase: HCBAA847_0580.
3. N-(5-Phospho-D-ribosyl)anthranilate <=> 1-(2-Carboxyphenylamino)-1-deoxy-D-ribulose 5-phosphate (R03509, EC 5.3.1.24). Catalysed by indole-3-glycerol phosphate synthase / phosphoribosylanthranilate isomerase: HCBAA847_0859.
4. 1-(2-Carboxyphenylamino)-1-deoxy-D-ribulose 5-phosphate => Indoleglycerol phosphate. 1-(2-Carboxyphenylamino)-1-deoxy-D-ribulose 5-phosphate <=> Indoleglycerol phosphate + CO2 + H2O (R03508, EC 4.1.1.48). Catalysed by indole-3-glycerol phosphate synthase: HCBAA847_0133; indole-3-glycerol phosphate synthase / phosphoribosylanthranilate isomerase: HCBAA847_0859.
5. Indoleglycerol phosphate => L-Tryptophan. L-Serine + Indoleglycerol phosphate <=> L-Tryptophan + D-Glyceraldehyde 3-phosphate + H2O (R02722, EC 4.2.1.20). Catalysed by tryptophan synthase alpha chain: trpA (HCBAA847_0928); tryptophan synthase beta chain: trpB (HCBAA847_0929).

Threonine biosynthesis, aspartate => homoserine => threonine (module M00018, complete in this genome)
1. L-Aspartate => 4-Phospho-L-aspartate. Reaction R00480 (lysC), as in step 1 of module M00016.
2. 4-Phospho-L-aspartate => L-Aspartate 4-semialdehyde. Reaction R02291 (asd), as in step 2 of module M00016.
3. L-Aspartate 4-semialdehyde => L-Homoserine. L-Homoserine + NAD+ <=> L-Aspartate 4-semialdehyde + NADH + H+ (R01773, EC 1.1.1.3). Catalysed by homoserine dehydrogenase: hom (HCBAA847_0968). Alternatively: L-Homoserine + NADP+ <=> L-Aspartate 4-semialdehyde + NADPH + H+ (R01775, EC 1.1.1.3). Catalysed by homoserine dehydrogenase: hom.
4. L-Homoserine => O-Phospho-L-homoserine. ATP + L-Homoserine <=> ADP + O-Phospho-L-homoserine (R01771, EC 2.7.1.39). Catalysed by homoserine kinase: thrB (HCBAA847_0076).
5. O-Phospho-L-homoserine => L-Threonine. O-Phospho-L-homoserine + H2O <=> L-Threonine + Orthophosphate (R01466, EC 4.2.3.1). Catalysed by threonine synthase: thrC (HCBAA847_0422).

Ornithine biosynthesis, glutamate => ornithine (module M00028, complete in this genome)
1. L-Glutamate => N-Acetyl-L-glutamate. Acetyl-CoA + L-Glutamate <=> CoA + N-Acetyl-L-glutamate (R00259, EC 2.3.1.1). Catalysed by amino-acid N-acetyltransferase: HCBAA847_2214; glutamate N-acetyltransferase / amino-acid N-acetyltransferase: HCBAA847_2111.
2. N-Acetyl-L-glutamate => N-Acetyl-L-glutamate 5-phosphate. ATP + N-Acetyl-L-glutamate <=> ADP + N-Acetyl-L-glutamate 5-phosphate (R02649, EC 2.7.2.8). Catalysed by acetylglutamate kinase: argB (HCBAA847_1795).
3. N-Acetyl-L-glutamate 5-phosphate => N-Acetyl-L-glutamate 5-semialdehyde. N-Acetyl-L-glutamate 5-semialdehyde + Orthophosphate + NADP+ <=> N-Acetyl-L-glutamate 5-phosphate + NADPH + H+ (R03443, EC 1.2.1.38). Catalysed by N-acetyl-gamma-glutamyl-phosphate reductase: argC (HCBAA847_2080).
4. N-Acetyl-L-glutamate 5-semialdehyde => N-Acetylornithine. N-Acetylornithine + 2-Oxoglutarate <=> N-Acetyl-L-glutamate 5-semialdehyde + L-Glutamate (R02283, EC 2.6.1.11). Catalysed by acetylornithine/N-succinyldiaminopimelate aminotransferase: argD.
5. N-Acetylornithine => L-Ornithine. N-Acetylornithine + L-Glutamate <=> L-Ornithine + N-Acetyl-L-glutamate (R02282, EC 2.3.1.35). Catalysed by glutamate N-acetyltransferase / amino-acid N-acetyltransferase: HCBAA847_2111.

Citrate cycle, first carbon oxidation, oxaloacetate => 2-oxoglutarate (module M00010, complete in this genome)
1. Oxaloacetate + Acetyl-CoA => Citrate. Citrate + CoA <=> Acetyl-CoA + H2O + Oxaloacetate (R00351, EC 2.3.3.1, 2.3.3.5). Catalysed by citrate synthase: gltA (HCBAA847_0483); 2-methylcitrate synthase: HCBAA847_1785.
2. Citrate => Isocitrate. Citrate <=> cis-Aconitate + H2O (R01325, EC 4.2.1.3). Catalysed by aconitate hydratase 2 / 2-methylisocitrate dehydratase: HCBAA847_1087. Then: Isocitrate <=> cis-Aconitate + H2O (R01900, EC 4.2.1.3). Catalysed by aconitate hydratase 2 / 2-methylisocitrate dehydratase: HCBAA847_1087. Alternatively: Citrate <=> Isocitrate (R01324, EC 4.2.1.3). Catalysed by aconitate hydratase 2 / 2-methylisocitrate dehydratase: HCBAA847_1087.
3. Isocitrate => 2-Oxoglutarate. Isocitrate + NADP+ <=> Oxalosuccinate + NADPH + H+ (R01899, EC 1.1.1.42). Catalysed by isocitrate dehydrogenase: HCBAA847_2314. Then: Oxalosuccinate <=> 2-Oxoglutarate + CO2 (R00268, EC 1.1.1.42). Catalysed by isocitrate dehydrogenase: HCBAA847_2314. Alternatively: Isocitrate + NADP+ <=> 2-Oxoglutarate + CO2 + NADPH + H+ (R00267, EC 1.1.1.42). Catalysed by isocitrate dehydrogenase: HCBAA847_2314.

Proline biosynthesis, glutamate => proline (module M00015, complete in this genome)
1. L-Glutamate => L-Glutamyl 5-phosphate. ATP + L-Glutamate <=> ADP + L-Glutamyl 5-phosphate (R00239, EC 2.7.2.11). Catalysed by glutamate 5-kinase: proB (HCBAA847_1304).
2. L-Glutamyl 5-phosphate => L-Glutamate 5-semialdehyde. L-Glutamate 5-semialdehyde + Orthophosphate + NADP+ <=> L-Glutamyl 5-phosphate + NADPH + H+ (R03313, EC 1.2.1.41). Catalysed by glutamate-5-semialdehyde dehydrogenase: proA (HCBAA847_1930).
3. L-Glutamate 5-semialdehyde => (S)-1-Pyrroline-5-carboxylate. L-Glutamate 5-semialdehyde <=> (S)-1-Pyrroline-5-carboxylate + H2O (R03314). Non-enzymatic.
4. (S)-1-Pyrroline-5-carboxylate => L-Proline. L-Proline + NADP+ <=> (S)-1-Pyrroline-5-carboxylate + NADPH + H+ (R01251, EC 1.5.1.2). Catalysed by pyrroline-5-carboxylate reductase: proC (HCBAA847_0378).

Arginine biosynthesis, ornithine => arginine (module M00844, complete in this genome)
1. Carbamoyl phosphate + L-Ornithine => L-Citrulline. Carbamoyl phosphate + L-Ornithine <=> Orthophosphate + L-Citrulline (R01398, EC 2.1.3.3). Catalysed by ornithine carbamoyltransferase: argF (HCBAA847_0149).
2. L-Citrulline + L-Aspartate => N-(L-Arginino)succinate. ATP + L-Citrulline + L-Aspartate <=> AMP + Diphosphate + N-(L-Arginino)succinate (R01954, EC 6.3.4.5). Catalysed by argininosuccinate synthase: HCBAA847_2274.
3. N-(L-Arginino)succinate => L-Arginine + Fumarate. N-(L-Arginino)succinate <=> Fumarate + L-Arginine (R01086, EC 4.3.2.1). Catalysed by argininosuccinate lyase: argH (HCBAA847_1104).

Cysteine biosynthesis, serine => cysteine (module M00021, complete in this genome)
1. L-Serine => O-Acetyl-L-serine. L-Serine + Acetyl-CoA <=> O-Acetyl-L-serine + CoA (R00586, EC 2.3.1.30). Catalysed by serine O-acetyltransferase: HCBAA847_0745, HCBAA847_0851, cysE (HCBAA847_2263).
2. O-Acetyl-L-serine + Hydrogen sulfide => L-Cysteine. O-Acetyl-L-serine + Hydrogen sulfide <=> L-Cysteine + Acetate (R00897, EC 2.5.1.47). Catalysed by cysteine synthase: cysK_2 (HCBAA847_0384), cysK_1 (HCBAA847_0790).

Methionine biosynthesis, aspartate => homoserine => methionine (module M00017, partly present)
1. L-Aspartate => 4-Phospho-L-aspartate. Reaction R00480 (lysC), as in step 1 of module M00016.
2. 4-Phospho-L-aspartate => L-Aspartate 4-semialdehyde. Reaction R02291 (asd), as in step 2 of module M00016.
3. L-Aspartate 4-semialdehyde => L-Homoserine. Reaction R01773 (hom), as in step 3 of module M00018. Alternatively: Reaction R01775 (hom), as in step 3 of module M00018.
4. L-Homoserine => O-Succinyl-L-homoserine. Succinyl-CoA + L-Homoserine <=> CoA + O-Succinyl-L-homoserine (R01777, EC 2.3.1.46). Catalysed by homoserine O-succinyltransferase/O-acetyltransferase: HCBAA847_0269.
5. O-Succinyl-L-homoserine => L-Cystathionine. Reaction R03260. No gene is listed for this step.
6. From the product of step 3: L-Homoserine => O-Phospho-L-homoserine. Reaction R01771 (thrB), as in step 4 of module M00018.
7. O-Phospho-L-homoserine => L-Cystathionine. Reaction R13363. No gene is listed for this step.
8. L-Cystathionine => L-Homocysteine. L-Cystathionine + H2O <=> L-Homocysteine + Ammonia + Pyruvate (R01286, EC 4.4.1.13). Catalysed by cysteine-S-conjugate beta-lyase: HCBAA847_0795.
9. L-Homocysteine => L-Methionine. 5-Methyltetrahydropteroyltri-L-glutamate + L-Homocysteine <=> Tetrahydropteroyltri-L-glutamate + L-Methionine (R04405, EC 2.1.1.14). Catalysed by 5-methyltetrahydropteroyltriglutamate--homocysteine methyltransferase: HCBAA847_1945.

Glycolysis, core module involving three-carbon compounds (module M00002, partly present)
1. Glycerone phosphate <=> D-Glyceraldehyde 3-phosphate. D-Glyceraldehyde 3-phosphate <=> Glycerone phosphate (R01015, EC 5.3.1.1). Catalysed by triosephosphate isomerase (TIM): tpiA (HCBAA847_2189).
2. D-Glyceraldehyde 3-phosphate <=> 3-Phospho-D-glyceroyl phosphate. D-Glyceraldehyde 3-phosphate + Orthophosphate + NAD+ <=> 3-Phospho-D-glyceroyl phosphate + NADH + H+ (R01061, EC 1.2.1.12). Catalysed by glyceraldehyde 3-phosphate dehydrogenase (phosphorylating): gap_1 (HCBAA847_0004), HCBAA847_1717.
3. 3-Phospho-D-glyceroyl phosphate <=> 3-Phospho-D-glycerate. ATP + 3-Phospho-D-glycerate <=> ADP + 3-Phospho-D-glyceroyl phosphate (R01512, EC 2.7.2.3). Catalysed by phosphoglycerate kinase: pgk (HCBAA847_0562).
4. 3-Phospho-D-glycerate <=> 2-Phospho-D-glycerate. 2-Phospho-D-glycerate <=> 3-Phospho-D-glycerate (R01518, EC 5.4.2.12). Catalysed by 2,3-bisphosphoglycerate-independent phosphoglycerate mutase: pgm (HCBAA847_0034).
5. 2-Phospho-D-glycerate <=> Phosphoenolpyruvate. 2-Phospho-D-glycerate <=> Phosphoenolpyruvate + H2O (R00658, EC 4.2.1.11). Catalysed by enolase 1/2/3: eno (HCBAA847_0259).
6. Phosphoenolpyruvate => Pyruvate. Reaction R00200. No gene is listed for this step.

Pentose phosphate pathway, non-oxidative phase, fructose-6P => ribose-5P (module M00007, partly present)
1. D-Fructose 6-phosphate + D-Glyceraldehyde 3-phosphate <=> D-Erythrose 4-phosphate + D-Xylulose 5-phosphate (R01067, EC 2.2.1.1). Catalysed by transketolase: tktA (HCBAA847_1167), HCBAA847_1232, HCBAA847_1233.
2. D-Erythrose 4-phosphate + D-Fructose 6-phosphate <=> Sedoheptulose 7-phosphate + D-Glyceraldehyde 3-phosphate. Reaction R08575. No gene is listed for this step.
3. Sedoheptulose 7-phosphate + D-Glyceraldehyde 3-phosphate <=> D-Ribose 5-phosphate + D-Xylulose 5-phosphate (R01641, EC 2.2.1.1). Catalysed by transketolase: tktA, HCBAA847_1232, HCBAA847_1233.
4. D-Xylulose 5-phosphate <=> D-Ribulose 5-phosphate. D-Ribulose 5-phosphate <=> D-Xylulose 5-phosphate (R01529, EC 5.1.3.1). Catalysed by ribulose-phosphate 3-epimerase: rpe (HCBAA847_0448).
5. D-Ribulose 5-phosphate <=> D-Ribose 5-phosphate. D-Ribose 5-phosphate <=> D-Ribulose 5-phosphate (R01056, EC 5.3.1.6). Catalysed by ribose 5-phosphate isomerase B: rpiB (HCBAA847_0721).

Tyrosine biosynthesis, chorismate => HPP => tyrosine (module M00025, partly present)
1. Chorismate <=> Prephenate (R01715, EC 5.4.99.5). Catalysed by chorismate mutase / prephenate dehydratase: pheA (HCBAA847_0501).
2. Prephenate => 3-(4-Hydroxyphenyl)pyruvate. Prephenate + NAD+ <=> 3-(4-Hydroxyphenyl)pyruvate + CO2 + NADH + H+ (R01728, EC 1.3.1.12). Catalysed by prephenate dehydrogenase: tyrA (HCBAA847_0122).
3. 3-(4-Hydroxyphenyl)pyruvate => L-Tyrosine. L-Tyrosine + 2-Oxoglutarate <=> 3-(4-Hydroxyphenyl)pyruvate + L-Glutamate (R00734, EC 2.6.1.1, 2.6.1.9). Catalysed by aspartate aminotransferase: HCBAA847_1115; histidinol-phosphate aminotransferase: hisC.

Isoleucine biosynthesis, pyruvate => 2-oxobutanoate (module M00535, partly present)
1. Pyruvate => (R)-2-Methylmalate. Reaction R07399. No gene is listed for this step.
2. (R)-2-Methylmalate => 2-Methylmaleate. (R)-2-Methylmalate <=> 2-Methylmaleate + H2O (R03896, EC 4.2.1.35). Catalysed by 3-isopropylmalate/(R)-2-methylmalate dehydratase large subunit: HCBAA847_2345; 3-isopropylmalate/(R)-2-methylmalate dehydratase small subunit: HCBAA847_2346.
3. 2-Methylmaleate => D-erythro-3-Methylmalate. 2-Methylmaleate + H2O <=> D-erythro-3-Methylmalate (R03898, EC 4.2.1.35). Catalysed by 3-isopropylmalate/(R)-2-methylmalate dehydratase large subunit: HCBAA847_2345; 3-isopropylmalate/(R)-2-methylmalate dehydratase small subunit: HCBAA847_2346.
4. D-erythro-3-Methylmalate => 2-Oxobutanoate. 2-Oxobutanoate + CO2 + NADH + H+ <=> D-erythro-3-Methylmalate + NAD+ (R00994, EC 1.1.1.85). Catalysed by 3-isopropylmalate dehydrogenase: HCBAA847_2347.

Serine biosynthesis, glycerate-3P => serine (module M00020, partly present)
1. 3-Phospho-D-glycerate <=> 3-Phosphonooxypyruvate. 3-Phospho-D-glycerate + NAD+ <=> 3-Phosphonooxypyruvate + NADH + H+ (R01513, EC 1.1.1.95). Catalysed by D-3-phosphoglycerate dehydrogenase / 2-oxoglutarate reductase: serA (HCBAA847_0690).
2. 3-Phosphonooxypyruvate <=> O-Phospho-L-serine. Reaction R04173. No gene is listed for this step.
3. O-Phospho-L-serine => L-Serine. O-Phospho-L-serine + H2O <=> L-Serine + Orthophosphate (R00582, EC 3.1.3.3). Catalysed by phosphoserine phosphatase: serB (HCBAA847_2089).

Further reactions
  L-Threonine => 2-Oxobutanoate. L-Threonine <=> 2-Oxobutanoate + Ammonia (R00996, EC 4.3.1.19). Catalysed by threonine dehydratase: cysK (HCBAA847_2058).
  L-Methionine => S-Adenosyl-L-methionine. Orthophosphate + Diphosphate + S-Adenosyl-L-methionine <=> ATP + L-Methionine + H2O (R00177, EC 2.5.1.6). Catalysed by S-adenosylmethionine synthetase: HCBAA847_1192.
  S-Ribosyl-L-homocysteine => L-Homocysteine. S-Ribosyl-L-homocysteine <=> (S)-4,5-Dihydroxypentane-2,3-dione + L-Homocysteine (R01291, EC 4.4.1.21). Catalysed by S-ribosylhomocysteine lyase: ygaG (HCBAA847_1792).
  D-Fructose 1,6-bisphosphate <=> D-Glyceraldehyde 3-phosphate. D-Fructose 1,6-bisphosphate <=> Glycerone phosphate + D-Glyceraldehyde 3-phosphate (R01068, EC 4.1.2.13). Catalysed by fructose-bisphosphate aldolase, class II: fba (HCBAA847_0736).
  Prephenate => Phenylpyruvate. Prephenate <=> Phenylpyruvate + H2O + CO2 (R01373, EC 4.2.1.51). Catalysed by chorismate mutase / prephenate dehydratase: pheA.
  Phenylpyruvate => L-Phenylalanine. L-Phenylalanine + 2-Oxoglutarate <=> Phenylpyruvate + L-Glutamate (R00694, EC 2.6.1.1, 2.6.1.9). Catalysed by aspartate aminotransferase: HCBAA847_1115; histidinol-phosphate aminotransferase: hisC.
  L-Arogenate => L-Phenylalanine. L-Arogenate <=> L-Phenylalanine + H2O + CO2 (R00691, EC 4.2.1.51). Catalysed by chorismate mutase / prephenate dehydratase: pheA.
  D-Ribose 5-phosphate => 5-Phospho-alpha-D-ribose 1-diphosphate. ATP + D-Ribose 5-phosphate <=> AMP + 5-Phospho-alpha-D-ribose 1-diphosphate (R01049, EC 2.7.6.1). Catalysed by ribose-phosphate pyrophosphokinase: prsA (HCBAA847_1360).
  Pyruvate => Oxaloacetate. ATP + Pyruvate + HCO3- <=> ADP + Orthophosphate + Oxaloacetate (R00344, EC 6.4.1.1). Catalysed by pyruvate carboxylase subunit A: HCBAA847_1014; pyruvate carboxylase subunit B: pycB (HCBAA847_0885).
  3-Methyl-2-oxobutanoic acid => alpha-Isopropylmalate. alpha-Isopropylmalate + CoA <=> Acetyl-CoA + 3-Methyl-2-oxobutanoic acid + H2O (R01213, EC 2.3.3.13). Catalysed by 2-isopropylmalate synthase: HCBAA847_2343.
  alpha-Isopropylmalate => (2R,3S)-3-Isopropylmalate. (2R,3S)-3-Isopropylmalate <=> alpha-Isopropylmalate (R10170, EC 4.2.1.33). Catalysed by 3-isopropylmalate/(R)-2-methylmalate dehydratase large subunit: HCBAA847_2345; 3-isopropylmalate/(R)-2-methylmalate dehydratase small subunit: HCBAA847_2346.
  (2R,3S)-3-Isopropylmalate => 4-Methyl-2-oxopentanoate. (2R,3S)-3-Isopropylmalate + NAD+ <=> 4-Methyl-2-oxopentanoate + CO2 + NADH + H+ (R10052, EC 1.1.1.85). Catalysed by 3-isopropylmalate dehydrogenase: HCBAA847_2347.
  L-Aspartate <=> Oxaloacetate. L-Aspartate + 2-Oxoglutarate <=> Oxaloacetate + L-Glutamate (R00355, EC 2.6.1.1). Catalysed by aspartate aminotransferase: HCBAA847_1115.
  L-Glutamate => L-Glutamine. ATP + L-Glutamate + Ammonia <=> ADP + Orthophosphate + L-Glutamine (R00253, EC 6.3.1.2). Catalysed by glutamine synthetase: glnA (HCBAA847_0399).
  Glycine <=> L-Serine. 5,10-Methylenetetrahydrofolate + Glycine + H2O <=> Tetrahydrofolate + L-Serine (R00945, EC 2.1.2.1). Catalysed by glycine hydroxymethyltransferase: glyA (HCBAA847_1121).
  L-Serine => Pyruvate. L-Serine <=> Pyruvate + Ammonia (R00220, EC 4.3.1.17, 4.3.1.19). Catalysed by L-serine dehydratase: HCBAA847_0685; threonine dehydratase: cysK.
  (S)-1-Pyrroline-5-carboxylate => L-Proline. L-Proline + NAD+ <=> (S)-1-Pyrroline-5-carboxylate + NADH + H+ (R01248, EC 1.5.1.2). Catalysed by pyrroline-5-carboxylate reductase: proC.
  O-Phospho-L-serine => L-Cysteine. O-Phospho-L-serine + Hydrogen sulfide <=> L-Cysteine + Orthophosphate (R07274, EC 2.5.1.47). Catalysed by cysteine synthase: cysK_2, cysK_1.
  L-Histidinol => L-Histidine. L-Histidinol + 2 NAD+ + H2O <=> L-Histidine + 2 NADH + 2 H+ (R01158, EC 1.1.1.23). Catalysed by histidinol dehydrogenase: hisD.
  L-Leucine <=> 4-Methyl-2-oxopentanoate. L-Leucine + 2-Oxoglutarate <=> 4-Methyl-2-oxopentanoate + L-Glutamate (R01090, EC 2.6.1.42). Catalysed by branched-chain amino acid aminotransferase: ilvE.

Modules complete in this genome
  Valine/isoleucine biosynthesis, pyruvate => valine / 2-oxobutanoate => isoleucine (M00019)
  Cysteine biosynthesis, serine => cysteine (M00021)
  Shikimate pathway, phosphoenolpyruvate + erythrose-4P => chorismate (M00022)
  Tryptophan biosynthesis, chorismate => tryptophan (M00023)
  Histidine biosynthesis, PRPP => histidine (M00026)
  Ornithine biosynthesis, glutamate => ornithine (M00028)
  Citrate cycle, first carbon oxidation, oxaloacetate => 2-oxoglutarate (M00010)
  PRPP biosynthesis, ribose-5P => PRPP (M00005)
  Proline biosynthesis, glutamate => proline (M00015)
  Lysine biosynthesis, succinyl-DAP pathway, aspartate => lysine (M00016)
  Threonine biosynthesis, aspartate => homoserine => threonine (M00018)
  Isoleucine biosynthesis, threonine => 2-oxobutanoate => isoleucine (M00570)
  Leucine biosynthesis, 2-oxoisovalerate => 2-oxoisocaproate (M00432)
  Arginine biosynthesis, ornithine => arginine (M00844)
